One subsystem of output_pathwaytools_sf301 (PaulineGHG/aucomana), a genome-scale metabolic model of an organism or community that the file does not name: 4 reactions and 4 genes.

reaction | equation | compartment | EC | gene rule | PMID
transketolase 2 isozyme | D-sedoheptulose 7-phosphate + D-glyceraldehyde 3-phosphate ⇌ D-ribose 5-phosphate + D-xylulose 5-phosphate | cytosol | - | (SF2925) or (SF2507) | -
ribosephosphate isomerase | D-ribose 5-phosphate ⇌ D-ribulose 5-phosphate | cytosol | - | SF2899 | -
D-ribulose-5-phosphate 3-epimerase | D-ribulose 5-phosphate ⇌ D-xylulose 5-phosphate | cytosol | - | SF3404 | -
transketolase 2 isozyme | D-erythrose 4-phosphate + D-xylulose 5-phosphate ⇌ β-D-fructofuranose 6-phosphate + D-glyceraldehyde 3-phosphate | cytosol | - | (SF2925) or (SF2507) | -

Genes: SF2925, SF2507, SF2899, SF3404

Subsystem: pentose phosphate pathway (non-oxidative branch) II